Cardiolipin Biosynthesis CL(18:4(6Z,9Z,12Z,15Z)/20:4(5Z,8Z,11Z,14Z)/20:2(11Z,14Z)/20:3(11Z,14Z,17Z)) (PW251820)

Organism: Homo sapiens
Category: Metabolic

Reactions among these elements
1. Dihydroxyacetone phosphate + NADH => Glycerol 3-phosphate + NAD; catalysed by Glycerol-3-phosphate dehydrogenase [NAD(+)], cytoplasmic (GPD1)
2. Stearidonoyl-CoA + Glycerol 3-phosphate => Coenzyme A + LysoPA(18:4(6Z,9Z,12Z,15Z)/0:0); catalysed by Glycerol-3-phosphate acyltransferase (GPAM)
3. LysoPA(18:4(6Z,9Z,12Z,15Z)/0:0) + Arachidonyl-CoA => Coenzyme A + PA(18:4(6Z,9Z,12Z,15Z)/20:4(5Z,8Z,11Z,14Z)); catalysed by 1-Acyl-sn-glycerol-3-phosphate acyltransferase epsilon

Proteins
Glycerol-3-phosphate dehydrogenase [NAD(+)], cytoplasmic (GPD1, P21695); 1-Acyl-sn-glycerol-3-phosphate acyltransferase epsilon (AGPAT5, Q9NUQ2); Phosphatidate cytidylyltransferase 2 (CDS2, O95674); CDP-diacylglycerol--glycerol-3-phosphate 3-phosphatidyltransferase, mitochondrial (PGS1, Q32NB8); Phosphatidylglycerophosphatase and protein-tyrosine phosphatase 1 (PTPMT1, Q8WUK0); Cardiolipin synthase (CRLS1, Q9UJA2); Glycerol-3-phosphate acyltransferase

Genes in the diagram
GPAM

Metabolites
Arachidonyl-CoA; Coenzyme A; Cytidine monophosphate; Cytidine triphosphate; Dihydroxyacetone phosphate; Glycerol 3-phosphate; Hydrogen Ion; LysoPA(18:4(6Z,9Z,12Z,15Z)/0:0); NAD; NADH; PA(18:4(6Z,9Z,12Z,15Z)/20:4(5Z,8Z,11Z,14Z)); PG(16:0/16:0); Phosphate; Pyrophosphate; Stearidonoyl-CoA; Water

Summary
Cardiolipin (CL) is an important component of the inner mitochondrial membrane where it constitutes about 20% of the total lipid composition. It is essential for the optimal function of numerous enzymes that are involved in mitochondrial energy metabolism (Wikipedia). Cardiolipin biosynthesis occurs mainly in the mitochondria, but there also exists an alternative synthesis route for CDP-diacylglycerol that takes place in the endoplasmic reticulum. This second route may supplement this pathway. All membrane-localized enzymes are coloured dark green in the image. First, dihydroxyacetone phosphate (or glycerone phosphate) from glycolysis is used by the cytosolic enzyme glycerol-3-phosphate dehydrogenase [NAD(+)] to synthesize sn-glycerol 3-phosphate. Second, the mitochondrial outer membrane enzyme glycerol-3-phosphate acyltransferase esterifies an acyl-group to the sn-1 position of sn-glycerol 3-phosphate to form 1-acyl-sn-glycerol 3-phosphate (lysophosphatidic acid or LPA). Third, the enzyme 1-acyl-sn-glycerol-3-phosphate acyltransferase converts LPA into phosphatidic acid (PA or 1,2-diacyl-sn-glycerol 3-phosphate) by esterifying an acyl-group to the sn-2 position of the glycerol backbone. PA is then transferred to the inner mitochondrial membrane to continue cardiolipin synthesis. Fourth, magnesium-dependent phosphatidate cytidylyltransferase catalyzes the conversion of PA into CDP-diacylglycerol. Fifth, CDP-diacylglycerol--glycerol-3-phosphate 3-phosphatidyltransferase synthesizes phosphatidylglycerophosphate (PGP). Sixth, phosphatidylglycerophosphatase and protein-tyrosine phosphatase dephosphorylates PGP to form phosphatidylglycerol (PG). Last, cardiolipin synthase catalyzes the synthesis of cardiolipin by transferring a phosphatidyl group from a second CDP-diacylglycerol to PG. It requires a divalent metal cation cofactor.

References
PMID 16678169, PMID 21173190, PMID 22409430, PMID 16460752